A KEGG organism pathway
Organism: Helicobacter pylori J99 (Prokaryotes > Bacteria > Campylobacterota > Helicobacter)
Derived from the reference map by orthology, which does not show that the pathway is active here.

Reactions:
  beta-Alanine => Pantothenate. ATP + (R)-Pantoate + beta-Alanine <=> AMP + Diphosphate + Pantothenate (R02473, EC 6.3.2.1). Catalysed by pantoate--beta-alanine ligase: panC (jhp_0006).
  L-Aspartate => beta-Alanine. L-Aspartate <=> beta-Alanine + CO2 (R00489, EC 4.1.1.11). Catalysed by aspartate 1-decarboxylase: panD (jhp_0030).

This pathway is beta-Alanine metabolism - Helicobacter pylori J99.
KEGG pathway hpj00410
Class: Metabolism > Metabolism of other amino acids
